# Cardiolipin Biosynthesis CL(18:2(9Z,12Z)/22:5(4Z,7Z,10Z,13Z,16Z)/16:0/16:1(9Z)) (SMP0658606)

Organism: Rattus norvegicus
Category: Metabolite Pathway / Metabolic

## Description
Cardiolipin (CL) is an important component of the inner mitochondrial membrane where it constitutes about 20% of the total lipid composition. It is essential for the optimal function of numerous enzymes that are involved in mitochondrial energy metabolism (Wikipedia). Cardiolipin biosynthesis occurs mainly in the mitochondria, but there also exists an alternative synthesis route for CDP-diacylglycerol that takes place in the endoplasmic reticulum. This second route may supplement this pathway. All membrane-localized enzymes are coloured dark green in the image. First, dihydroxyacetone phosphate (or glycerone phosphate) from glycolysis is used by the cytosolic enzyme glycerol-3-phosphate dehydrogenase [NAD(+)] to synthesize sn-glycerol 3-phosphate. Second, the mitochondrial outer membrane enzyme glycerol-3-phosphate acyltransferase esterifies an acyl-group to the sn-1 position of sn-glycerol 3-phosphate to form 1-acyl-sn-glycerol 3-phosphate (lysophosphatidic acid or LPA). Third, the enzyme 1-acyl-sn-glycerol-3-phosphate acyltransferase converts LPA into phosphatidic acid (PA or 1,2-diacyl-sn-glycerol 3-phosphate) by esterifying an acyl-group to the sn-2 position of the glycerol backbone. PA is then transferred to the inner mitochondrial membrane to continue cardiolipin synthesis. Fourth, magnesium-dependent phosphatidate cytidylyltransferase catalyzes the conversion of PA into CDP-diacylglycerol. Fifth, CDP-diacylglycerol--glycerol-3-phosphate 3-phosphatidyltransferase synthesizes phosphatidylglycerophosphate (PGP). Sixth, phosphatidylglycerophosphatase and protein-tyrosine phosphatase dephosphorylates PGP to form phosphatidylglycerol (PG). Last, cardiolipin synthase catalyzes the synthesis of cardiolipin by transferring a phosphatidyl group from a second CDP-diacylglycerol to PG. It requires a divalent metal cation cofactor.

## References
PMID 15057822, PMID 22673903, PMID 15489334, PMID 15632090